Lactobacillus plantarum strain Nizo2535 (Tjmoutinho/Lactobacillus): Carbon fixation in photosynthetic organisms
Organism: Lactiplantibacillus plantarum
4 reactions and 6 genes.
The model file names no subsystems; reactions are grouped by the subsystem or pathway that their identifiers have in BiGG, VMH, KEGG or MetaCyc, so a group may be only a fragment of its pathway.

1. Sedoheptulose 1,7-bisphosphate D-glyceraldehyde-3-phosphate-lyase (rxn01334_c), EC 4.1.2.-, 4.1.2.13
   Sedoheptulose 1,7-bisphosphate <-> Glycerone-phosphate + D-Erythrose4-phosphate  (cytosol)
   Genes: 1590_._207_._peg_._181

2. D-Fructose 6-phosphate:D-glyceraldehyde-3-phosphate glycolaldehyde transferase (rxn00785_c), EC 2.2.1.1
   D-fructose-6-phosphate + Glyceraldehyde3-phosphate <-> D-Xylulose5-phosphate + D-Erythrose4-phosphate  (cytosol)
   Genes: 1590_._207_._peg_._1731 or 1590_._207_._peg_._2581

3. Sedoheptulose 1,7-bisphosphate 1-phosphohydrolase (rxn01345_c), EC 3.1.3.11, 3.1.3.37
   H2O + Sedoheptulose 1,7-bisphosphate -> Phosphate + Sedoheptulose7-phosphate  (cytosol)
   Genes: 1590_._207_._peg_._1423

4. D-fructose-6-phosphate D-erythrose-4-phosphate-lyase (adding phosphate; acetyl-phosphate-forming) (rxn00548_c), EC 4.1.2.22
   Phosphate + D-fructose-6-phosphate -> H2O + Acetylphosphate + D-Erythrose4-phosphate  (cytosol)
   Genes: 1590_._207_._peg_._1346 or 1590_._207_._peg_._2594